One subsystem of Path2Models BMID000000141449, a genome-scale metabolic model of Thioalkalivibrio sp. (strain HL-EbGR7): 3 reactions and 5 genes.
The model assigns no subsystems; reactions are grouped by the KEGG pathway of their KEGG reaction, so a group may be only a fragment of its pathway. Arrows are two-way because the pipeline did not curate directions.

- CoA + 3-oxohexanoyl-CoA ⇌ acetyl-CoA(4-) + butanoyl-CoA in the intracellular. butanoyl-CoA:acetyl-CoA C-butanoyltransferase (EC 2.3.1.155, 2.3.1.16, 2.3.1.9), encoded by Tgr7_1514.
- H2O + palmitoyl-CoA ⇌ H(+) + palmitate + CoA in the intracellular. Palmitoyl-CoA hydrolase (EC 3.1.2.2, 3.1.2.22), encoded by Tgr7_3058 or Tgr7_2116 or Tgr7_3057.
- H2O + trans-dec-2-enoyl-CoA ⇌ (S)-3-hydroxydecanoyl-CoA in the intracellular. (S)-Hydroxydecanoyl-CoA hydro-lyase (EC 4.2.1.17, 4.2.1.74), encoded by MetaCyc_GH5B_83_MONOMER.

Subsystem: Fatty acid elongation